Path2Models BMID000000141597: Steroid degradation
Organism: Streptococcus parauberis (strain KCTC 11537)
6 reactions and 1 gene.
The model assigns no subsystems; reactions are grouped by the KEGG pathway of their KEGG reaction, so a group may be only a fragment of its pathway. Arrows are two-way because the pipeline did not curate directions.

1. 4,5:9,10-diseco-3-hydroxy-5,9,17-trioxoandrosta-1(10),2-diene-4-oate hydrolase ( (2Z,4Z)-2-hydroxyhexa-2,4-dienoate-forming) (MNXR61251_i), EC 3.7.1.17
   H2O + 3-Hydroxy-5,9,17-trioxo-4,5:9,10-disecoandrosta-1(10),2-dien-4-oate ⇌ H(+) + 2-Hydroxy-cis-hex-2,4-dienoate + 9,17-dioxo-1,2,3,4,10,19-hexanorandrostan-5-oate  (intracellular)
   KEGG R09883

2. 3,4-Dihydroxy-9,10-secoandrosta-1,3,5(10)-triene-9,17-dione:oxygen 4,5-oxidoreductase (decyclizing) (MNXR56775_i), EC 1.13.11.25
   H(+) + 3-Hydroxy-5,9,17-trioxo-4,5:9,10-disecoandrosta-1(10),2-dien-4-oate ⇌ 3,4-dihydroxy-9,10-secoandrosta-1,3,5(10)-triene-9,17-dione + dioxygen  (intracellular)
   KEGG R04597

3. 3-hydroxy-9,10-secoandrosta-1,3,5(10)-triene-9,17-dione,FMNH2:oxygen oxidoreductase (MNXR61233_i), EC 1.14.14.12
   H(+) + H2O + 3,4-dihydroxy-9,10-secoandrosta-1,3,5(10)-triene-9,17-dione + flavin mononucleotide ⇌ FMNH2 + dioxygen + 3-hydroxy-9,10-secoandrosta-1,3,5(10)-triene-9,17-dione  (intracellular)
   KEGG R09819

4. R09885 (MNXR19078_i)
   3-hydroxy-9,10-secoandrosta-1,3,5(10)-triene-9,17-dione ⇌ 9alpha-hydroxyandrosta-1,4-diene-3,17-dione  (intracellular)
   KEGG R09885

5. androsta-1,4-diene-3,17-dione,NADH:oxygen oxidoreductase (9alpha-hydroxylating) (MNXR19062_i), EC 1.14.13.142
   H2O + 9alpha-hydroxyandrosta-1,4-diene-3,17-dione + NAD(+) ⇌ H(+) + NADH(2-) + androsta-1,4-diene-3,17-dione + dioxygen  (intracellular)
   KEGG R09860

6. androstenedione:acceptor Delta1-oxidoreductase (MNXR58216_i), EC 1.3.99.4
   androstenedione + an oxidized electron acceptor ⇌ AH2 + androsta-1,4-diene-3,17-dione  (intracellular)
   Genes: MetaCyc_GHCN_767_MONOMER
   KEGG R09884